Peptide metabolism in Clostridium clostridioforme YL32
Subsystem of AGORA2 Clostridium clostridioforme YL32, a genome-scale metabolic model of Clostridium clostridioforme YL32, version 2.01. It holds 18 reactions and 5 genes.

1. Hydrolysis of L-alanyl-L-aspartate (ALAASP1c), EC 3.4.11.23
   L-alanyl-L-aspartate + H2O <=> L-alanine + L-aspartate  (cytosol)
   Genes: (Clostridium_clostridioforme_YL32__.RAST.CDS.3676 or Clostridium_clostridioforme_YL32__.RAST.CDS.5613) or (Clostridium_clostridioforme_YL32__.RAST.CDS.4515 or Clostridium_clostridioforme_YL32__.RAST.CDS.6320) or Clostridium_clostridioforme_YL32__.RAST.CDS.7300

2. Hydrolysis of L-alanyl-L-glutamine (ALAGLN1c), EC 3.4.11.23
   L-alanyl-L-glutamine + H2O <=> L-alanine + L-glutamine  (cytosol)
   Genes: (Clostridium_clostridioforme_YL32__.RAST.CDS.5613 or Clostridium_clostridioforme_YL32__.RAST.CDS.3676) or (Clostridium_clostridioforme_YL32__.RAST.CDS.6320 or Clostridium_clostridioforme_YL32__.RAST.CDS.4515) or Clostridium_clostridioforme_YL32__.RAST.CDS.7300

3. Hydrolysis of L-alanyl-L-glutamate (ALAGLU1c), EC 3.4.11.23
   L-alanyl-L-glutamate + H2O <=> L-alanine + L-glutamate  (cytosol)
   Genes: (Clostridium_clostridioforme_YL32__.RAST.CDS.5613 or Clostridium_clostridioforme_YL32__.RAST.CDS.3676) or (Clostridium_clostridioforme_YL32__.RAST.CDS.6320 or Clostridium_clostridioforme_YL32__.RAST.CDS.4515) or Clostridium_clostridioforme_YL32__.RAST.CDS.7300

4. Hydrolysis of L-alanylglycine (ALAGLY1c), EC 3.4.11.23
   L-alanylglycine + H2O <=> L-alanine + Glycine  (cytosol)
   Genes: (Clostridium_clostridioforme_YL32__.RAST.CDS.5613 or Clostridium_clostridioforme_YL32__.RAST.CDS.3676) or (Clostridium_clostridioforme_YL32__.RAST.CDS.4515 or Clostridium_clostridioforme_YL32__.RAST.CDS.6320) or Clostridium_clostridioforme_YL32__.RAST.CDS.7300

5. Hydrolysis of L-alanyl-L-histidine (ALAHIS1c), EC 3.4.11.23
   L-alanyl-L-histidine + H2O <=> L-alanine + L-histidine  (cytosol)
   Genes: (Clostridium_clostridioforme_YL32__.RAST.CDS.5613 or Clostridium_clostridioforme_YL32__.RAST.CDS.3676) or (Clostridium_clostridioforme_YL32__.RAST.CDS.6320 or Clostridium_clostridioforme_YL32__.RAST.CDS.4515) or Clostridium_clostridioforme_YL32__.RAST.CDS.7300

6. Hydrolysis of L-alanyl-L-leucine (ALALEU1c), EC 3.4.11.23
   L-alanyl-L-leucine + H2O <=> L-alanine + L-leucine  (cytosol)
   Genes: (Clostridium_clostridioforme_YL32__.RAST.CDS.3676 or Clostridium_clostridioforme_YL32__.RAST.CDS.5613) or (Clostridium_clostridioforme_YL32__.RAST.CDS.4515 or Clostridium_clostridioforme_YL32__.RAST.CDS.6320) or Clostridium_clostridioforme_YL32__.RAST.CDS.7300

7. Hydrolysis of L-alanyl-L-threonine (ALATHR1c), EC 3.4.11.23
   L-alanyl-L-threonine + H2O <=> L-alanine + L-threonine  (cytosol)
   Genes: (Clostridium_clostridioforme_YL32__.RAST.CDS.5613 or Clostridium_clostridioforme_YL32__.RAST.CDS.3676) or (Clostridium_clostridioforme_YL32__.RAST.CDS.6320 or Clostridium_clostridioforme_YL32__.RAST.CDS.4515) or Clostridium_clostridioforme_YL32__.RAST.CDS.7300

8. Hydrolysis of L-methionyl-L-alanine (METALA1c), EC 3.4.11.23
   H2O + L-methionyl-L-alanine <=> L-alanine + L-methionine  (cytosol)
   Genes: (Clostridium_clostridioforme_YL32__.RAST.CDS.5613 or Clostridium_clostridioforme_YL32__.RAST.CDS.3676) or (Clostridium_clostridioforme_YL32__.RAST.CDS.6320 or Clostridium_clostridioforme_YL32__.RAST.CDS.4515) or Clostridium_clostridioforme_YL32__.RAST.CDS.7300

9. Hydrolysis of Glycyl-L-methionine (GLYMET1c), EC 3.4.11.23
   Glycyl-L-methionine + H2O <=> Glycine + L-methionine  (cytosol)
   Genes: (Clostridium_clostridioforme_YL32__.RAST.CDS.5613 or Clostridium_clostridioforme_YL32__.RAST.CDS.3676) or (Clostridium_clostridioforme_YL32__.RAST.CDS.6320 or Clostridium_clostridioforme_YL32__.RAST.CDS.4515) or Clostridium_clostridioforme_YL32__.RAST.CDS.7300

10. Hydrolysis of Glycyl-L-asparagine (GLYASN1c), EC 3.4.11.23
   Glycyl-L-asparagine + H2O <=> L-asparagine + Glycine  (cytosol)
   Genes: (Clostridium_clostridioforme_YL32__.RAST.CDS.5613 or Clostridium_clostridioforme_YL32__.RAST.CDS.3676) or (Clostridium_clostridioforme_YL32__.RAST.CDS.4515 or Clostridium_clostridioforme_YL32__.RAST.CDS.6320) or Clostridium_clostridioforme_YL32__.RAST.CDS.7300

11. Hydrolysis of Glycyl-L-aspartate (GLYASP1c), EC 3.4.11.23
   Glycyl-L-aspartate + H2O <=> L-aspartate + Glycine  (cytosol)
   Genes: (Clostridium_clostridioforme_YL32__.RAST.CDS.3676 or Clostridium_clostridioforme_YL32__.RAST.CDS.5613) or (Clostridium_clostridioforme_YL32__.RAST.CDS.6320 or Clostridium_clostridioforme_YL32__.RAST.CDS.4515) or Clostridium_clostridioforme_YL32__.RAST.CDS.7300

12. Hydrolysis of Glycyl-L-glutamine (GLYGLN1c), EC 3.4.11.23
   Glycyl-L-glutamine + H2O <=> L-glutamine + Glycine  (cytosol)
   Genes: (Clostridium_clostridioforme_YL32__.RAST.CDS.5613 or Clostridium_clostridioforme_YL32__.RAST.CDS.3676) or (Clostridium_clostridioforme_YL32__.RAST.CDS.6320 or Clostridium_clostridioforme_YL32__.RAST.CDS.4515) or Clostridium_clostridioforme_YL32__.RAST.CDS.7300

13. Hydrolysis of Glycyl-L-glutamate (GLYGLU1c), EC 3.4.11.23
   Glycyl-L-glutamate + H2O <=> L-glutamate + Glycine  (cytosol)
   Genes: (Clostridium_clostridioforme_YL32__.RAST.CDS.5613 or Clostridium_clostridioforme_YL32__.RAST.CDS.3676) or (Clostridium_clostridioforme_YL32__.RAST.CDS.4515 or Clostridium_clostridioforme_YL32__.RAST.CDS.6320) or Clostridium_clostridioforme_YL32__.RAST.CDS.7300

14. Hydrolysis of Glycylleucine (GLYLEUHYDROc), EC 3.4.11.2
   Glycylleucine + H2O <=> Glycine + L-leucine  (cytosol)
   Genes: (Clostridium_clostridioforme_YL32__.RAST.CDS.5613 or Clostridium_clostridioforme_YL32__.RAST.CDS.3676) or (Clostridium_clostridioforme_YL32__.RAST.CDS.4515 or Clostridium_clostridioforme_YL32__.RAST.CDS.6320) or Clostridium_clostridioforme_YL32__.RAST.CDS.7300

15. Hydrolysis of Glycylphenylalanine (GLYPHEHYc), EC 3.4.11.2
   Glycylphenylalanine + H2O <=> Glycine + L-phenylalanine  (cytosol)
   Genes: (Clostridium_clostridioforme_YL32__.RAST.CDS.5613 or Clostridium_clostridioforme_YL32__.RAST.CDS.3676) or (Clostridium_clostridioforme_YL32__.RAST.CDS.6320 or Clostridium_clostridioforme_YL32__.RAST.CDS.4515) or Clostridium_clostridioforme_YL32__.RAST.CDS.7300

16. Hydrolysis of Prolylglycine (GLYPROPRO1c), EC 3.4.13.18
   Glycylproline + H2O <=> Glycine + L-proline  (cytosol)
   Genes: (Clostridium_clostridioforme_YL32__.RAST.CDS.3676 or Clostridium_clostridioforme_YL32__.RAST.CDS.5613) or (Clostridium_clostridioforme_YL32__.RAST.CDS.4515 or Clostridium_clostridioforme_YL32__.RAST.CDS.6320) or Clostridium_clostridioforme_YL32__.RAST.CDS.7300

17. Hydrolysis of Glycyl-L-tyrosine (GLYTYR1c), EC 3.4.11.23
   Glycyl-L-tyrosine + H2O <=> Glycine + L-tyrosine  (cytosol)
   Genes: (Clostridium_clostridioforme_YL32__.RAST.CDS.3676 or Clostridium_clostridioforme_YL32__.RAST.CDS.5613) or (Clostridium_clostridioforme_YL32__.RAST.CDS.6320 or Clostridium_clostridioforme_YL32__.RAST.CDS.4515) or Clostridium_clostridioforme_YL32__.RAST.CDS.7300

18. Gly-Cys aminopeptidase (AMPTASEGC)
   Gly-Cys + H2O => L-cysteine + Glycine  (cytosol)
   Genes: (Clostridium_clostridioforme_YL32__.RAST.CDS.3676 or Clostridium_clostridioforme_YL32__.RAST.CDS.5613) or (Clostridium_clostridioforme_YL32__.RAST.CDS.4515 or Clostridium_clostridioforme_YL32__.RAST.CDS.6320) or Clostridium_clostridioforme_YL32__.RAST.CDS.7300